iCW773 (HanhanXioyoge/ECOMAP): Cell Envelope Biosynthesis
Organism: Corynebacterium glutamicum ATCC 13032
112 reactions and 41 genes.

1. 3-oxoacyl-[acyl-carrier-protein] reductase (n-C4:0) (3OAR40), EC 1.1.1.100
   H+ + Nicotinamide adenine dinucleotide phosphate - reduced + Acetoacetyl-ACP ⇌ Nicotinamide adenine dinucleotide phosphate + (3R)-3-Hydroxyacyl-[acyl-carrier protein]  (cytosol)
   Genes: cg0344 and cg0852

2. 3-hydroxyacyl-[acyl-carrier-protein] dehydratase (n-C4:0) (3HAD40), EC 4.2.1.58
   (3R)-3-Hydroxyacyl-[acyl-carrier protein] → H2O + But-2-enoyl-[acyl-carrier protein]  (cytosol)
   Genes: cg0347

3. Enoyl-[acyl-carrier-protein] reductase (NADH) (n-C4:0) (EAR40x), EC 2.3.1.-, 1.3.1.9
   Nicotinamide adenine dinucleotide - reduced + H+ + But-2-enoyl-[acyl-carrier protein] → Nicotinamide adenine dinucleotide + Butyryl-ACP (n-C4:0ACP)  (cytosol)
   Genes: cg0825

4. 3-oxoacyl-[acyl-carrier-protein] synthase (n-C6:0) (3OAS60), EC 2.3.1.86, 2.3.1.41
   H+ + Butyryl-ACP (n-C4:0ACP) + Malonyl-[acyl-carrier protein] → CO2 + 3-Oxohexanoyl-[acyl-carrier protein] + acyl carrier protein  (cytosol)
   Genes: cg2969 or cg2738 or cg3179

5. 3-oxoacyl-[acyl-carrier-protein] reductase (n-C6:0) (3OAR60), EC 1.1.1.100, 2.3.1.-, 2.3.1.85, 2.3.1.86
   H+ + Nicotinamide adenine dinucleotide phosphate - reduced + 3-Oxohexanoyl-[acyl-carrier protein] ⇌ Nicotinamide adenine dinucleotide phosphate + (R)-3-Hydroxyhexanoyl-[acyl-carrier protein]  (cytosol)
   Genes: cg0344 and cg0852

6. 3-hydroxyacyl-[acyl-carrier-protein] dehydratase (n-C6:0) (3HAD60), EC 2.3.1.-, 2.3.1.85, 2.3.1.86, 4.2.1.58, 4.2.1.59
   (R)-3-Hydroxyhexanoyl-[acyl-carrier protein] → H2O + trans-Hex-2-enoyl-[acyl-carrier protein]  (cytosol)
   Genes: cg0347

7. Enoyl-[acyl-carrier-protein] reductase (NADH) (n-C6:0) (EAR60x), EC 2.3.1.-, 1.3.1.9
   Nicotinamide adenine dinucleotide - reduced + H+ + trans-Hex-2-enoyl-[acyl-carrier protein] → Nicotinamide adenine dinucleotide + Hexanoyl-ACP (n-C6:0ACP)  (cytosol)
   Genes: cg0825

8. 3-oxoacyl-[acyl-carrier-protein] synthase (n-C8:0) (3OAS80), EC 2.3.1.86
   H+ + Hexanoyl-ACP (n-C6:0ACP) + Malonyl-[acyl-carrier protein] → CO2 + 3-Oxooctanoyl-[acyl-carrier protein] + acyl carrier protein  (cytosol)
   Genes: cg2969 or cg2738 or cg3179

9. 3-oxoacyl-[acyl-carrier-protein] reductase (n-C8:0) (3OAR80), EC 1.1.1.100, 2.3.1.-, 2.3.1.85, 2.3.1.86
   H+ + Nicotinamide adenine dinucleotide phosphate - reduced + 3-Oxooctanoyl-[acyl-carrier protein] ⇌ Nicotinamide adenine dinucleotide phosphate + (R)-3-Hydroxyoctanoyl-[acyl-carrier protein]  (cytosol)
   Genes: cg0344 and cg0852

10. 3-hydroxyacyl-[acyl-carrier-protein] dehydratase (n-C8:0) (3HAD80), EC 2.3.1.-, 2.3.1.85, 2.3.1.86, 4.2.1.58, 4.2.1.59, 4.2.1.61
   (R)-3-Hydroxyoctanoyl-[acyl-carrier protein] → H2O + trans-Oct-2-enoyl-[acyl-carrier protein]  (cytosol)
   Genes: cg0347

11. Enoyl-[acyl-carrier-protein] reductase (NADH) (n-C8:0) (EAR80x), EC 2.3.1.-, 1.3.1.9
   Nicotinamide adenine dinucleotide - reduced + H+ + trans-Oct-2-enoyl-[acyl-carrier protein] → Nicotinamide adenine dinucleotide + Octanoyl-ACP (n-C8:0ACP)  (cytosol)
   Genes: cg0825

12. 3-oxoacyl-[acyl-carrier-protein] synthase (n-C10:0) (3OAS100), EC 2.3.1.86, 2.3.1.41
   H+ + Octanoyl-ACP (n-C8:0ACP) + Malonyl-[acyl-carrier protein] → CO2 + 3-Oxodecanoyl-[acyl-carrier protein] + acyl carrier protein  (cytosol)
   Genes: cg2969 or cg2738 or cg3179

13. 3-oxoacyl-[acyl-carrier-protein] reductase (n-C10:0) (3OAR100), EC 1.1.1.100, 2.3.1.-, 2.3.1.85, 2.3.1.86
   H+ + Nicotinamide adenine dinucleotide phosphate - reduced + 3-Oxodecanoyl-[acyl-carrier protein] ⇌ Nicotinamide adenine dinucleotide phosphate + (R)-3-Hydroxydecanoyl-[acyl-carrier protein]  (cytosol)
   Genes: cg0344 and cg0852

14. 3-hydroxyacyl-[acyl-carrier-protein] dehydratase (n-C10:0) (3HAD100), EC 2.3.1.-, 2.3.1.85, 2.3.1.86, 4.2.1.58, 4.2.1.59, 4.2.1.60, 4.2.1.61
   (R)-3-Hydroxydecanoyl-[acyl-carrier protein] → H2O + trans-Dec-2-enoyl-[acyl-carrier protein]  (cytosol)
   Genes: cg0347

15. Enoyl-[acyl-carrier-protein] reductase (NADH) (n-C10:0) (EAR100x), EC 2.3.1.-, 1.3.1.9
   Nicotinamide adenine dinucleotide - reduced + H+ + trans-Dec-2-enoyl-[acyl-carrier protein] → Nicotinamide adenine dinucleotide + Decanoyl-ACP (n-C10:0ACP)  (cytosol)
   Genes: cg0825

16. 3-oxoacyl-[acyl-carrier-protein] synthase (n-C12:0) (3OAS120), EC 2.3.1.86, 2.3.1.41
   H+ + Decanoyl-ACP (n-C10:0ACP) + Malonyl-[acyl-carrier protein] → CO2 + 3-Oxododecanoyl-[acyl-carrier protein] + acyl carrier protein  (cytosol)
   Genes: cg2969 or cg2738 or cg3179

17. 3-oxoacyl-[acyl-carrier-protein] reductase (n-C12:0) (3OAR120), EC 1.1.1.100, 2.3.1.-, 2.3.1.85, 2.3.1.86
   H+ + Nicotinamide adenine dinucleotide phosphate - reduced + 3-Oxododecanoyl-[acyl-carrier protein] ⇌ Nicotinamide adenine dinucleotide phosphate + (R)-3-Hydroxydodecanoyl-[acyl-carrier protein]  (cytosol)
   Genes: cg0344 and cg0852

18. 3-hydroxyacyl-[acyl-carrier-protein] dehydratase (n-C12:0) (3HAD120), EC 2.3.1.-, 2.3.1.85, 2.3.1.86, 4.2.1.58, 4.2.1.59, 4.2.1.60, 4.2.1.61
   (R)-3-Hydroxydodecanoyl-[acyl-carrier protein] → H2O + trans-Dodec-2-enoyl-[acyl-carrier protein]  (cytosol)
   Genes: cg0347

19. Enoyl-[acyl-carrier-protein] reductase (NADH) (n-C12:0) (EAR120x), EC 2.3.1.-, 1.3.1.9
   Nicotinamide adenine dinucleotide - reduced + H+ + trans-Dodec-2-enoyl-[acyl-carrier protein] → Nicotinamide adenine dinucleotide + Dodecanoyl-ACP (n-C12:0ACP)  (cytosol)
   Genes: cg0825

20. 3-oxoacyl-[acyl-carrier-protein] synthase (n-C14:0) (3OAS140), EC 2.3.1.86, 2.3.1.41
   H+ + Dodecanoyl-ACP (n-C12:0ACP) + Malonyl-[acyl-carrier protein] → CO2 + 3-Oxotetradecanoyl-[acyl-carrier protein] + acyl carrier protein  (cytosol)
   Genes: cg2969 or cg2738 or cg3179

21. 3-oxoacyl-[acyl-carrier-protein] reductase (n-C14:0) (3OAR140), EC 1.1.1.100, 2.3.1.-, 2.3.1.85, 2.3.1.86
   H+ + Nicotinamide adenine dinucleotide phosphate - reduced + 3-Oxotetradecanoyl-[acyl-carrier protein] ⇌ Nicotinamide adenine dinucleotide phosphate + (R)-3-Hydroxytetradecanoyl-[acyl-carrier protein]  (cytosol)
   Genes: cg0344 and cg0852

22. 3-hydroxyacyl-[acyl-carrier-protein] dehydratase (n-C14:0) (3HAD140), EC 2.3.1.-, 2.3.1.85, 2.3.1.86, 4.2.1.59, 4.2.1.61
   (R)-3-Hydroxytetradecanoyl-[acyl-carrier protein] → H2O + trans-Tetradec-2-enoyl-[acyl-carrier protein]  (cytosol)
   Genes: cg0347

23. Enoyl-[acyl-carrier-protein] reductase (NADH) (n-C14:0) (EAR140x), EC 2.3.1.-, 1.3.1.9
   Nicotinamide adenine dinucleotide - reduced + H+ + trans-Tetradec-2-enoyl-[acyl-carrier protein] → Nicotinamide adenine dinucleotide + Myristoyl-ACP (n-C14:0ACP)  (cytosol)
   Genes: cg0825

24. 3-oxoacyl-[acyl-carrier-protein] synthase (n-C16:0) (3OAS160), EC 2.3.1.86
   H+ + Myristoyl-ACP (n-C14:0ACP) + Malonyl-[acyl-carrier protein] → CO2 + 3-Oxohexadecanoyl-[acyl-carrier protein] + acyl carrier protein  (cytosol)
   Genes: cg2969 or cg2738 or cg3179

25. 3-oxoacyl-[acyl-carrier-protein] reductase (n-C16:0) (3OAR160), EC 1.1.1.100, 2.3.1.-, 2.3.1.85, 2.3.1.86
   H+ + Nicotinamide adenine dinucleotide phosphate - reduced + 3-Oxohexadecanoyl-[acyl-carrier protein] ⇌ Nicotinamide adenine dinucleotide phosphate + R-3-hydroxypalmitoyl-[acyl-carrier protein]  (cytosol)
   Genes: cg0344 and cg0852

26. 3-hydroxyacyl-[acyl-carrier-protein] dehydratase (n-C16:0) (3HAD160), EC 2.3.1.-, 2.3.1.85, 2.3.1.86, 4.2.1.59, 4.2.1.61
   R-3-hydroxypalmitoyl-[acyl-carrier protein] → H2O + trans-Hexadec-2-enoyl-[acyl-carrier protein]  (cytosol)
   Genes: cg0347

27. Enoyl-[acyl-carrier-protein] reductase (NADH) (n-C16:0) (EAR160x), EC 1.3.1.9
   Nicotinamide adenine dinucleotide - reduced + H+ + trans-Hexadec-2-enoyl-[acyl-carrier protein] → Nicotinamide adenine dinucleotide + Palmitoyl-ACP (n-C16:0ACP)  (cytosol)
   Genes: cg0825

28. 3-oxoacyl-[acyl-carrier-protein] synthase (n-C18:0) (3OAS180), EC 2.3.1.41
   H+ + Palmitoyl-ACP (n-C16:0ACP) + Malonyl-[acyl-carrier protein] → CO2 + 3-Oxooctadecanoyl-[acyl-carrier protein] + acyl carrier protein  (cytosol)
   Genes: cg2969 or cg2738 or cg3179

29. 3-oxoacyl-[acyl-carrier-protein] reductase (n-C18:0) (3OAR180), EC 1.1.1.100
   H+ + Nicotinamide adenine dinucleotide phosphate - reduced + 3-Oxooctadecanoyl-[acyl-carrier protein] ⇌ Nicotinamide adenine dinucleotide phosphate + (R)-3-Hydroxyoctadecanoyl-[acyl-carrier protein]  (cytosol)
   Genes: cg0344 and cg0852

30. 3-hydroxyacyl-[acyl-carrier-protein] dehydratase (n-C18:0) (3HAD180), EC 2.3.1.-, 4.2.1.-, 4.2.1.61, 2.3.1.85
   (R)-3-Hydroxyoctadecanoyl-[acyl-carrier protein] → H2O + trans-octadec-2-enoyl-[acyl-carrier protein]  (cytosol)
   Genes: cg0347

31. Enoyl-[acyl-carrier-protein] reductase (NADH) (n-C18:0) (EAR180x), EC 1.3.1.9
   Nicotinamide adenine dinucleotide - reduced + H+ + trans-octadec-2-enoyl-[acyl-carrier protein] → Nicotinamide adenine dinucleotide + Octadecanoyl-ACP (n-C18:0ACP)  (cytosol)
   Genes: cg0825

32. Enoyl-[acyl-carrier-protein] reductase (NADPH) (n-C18:0) (EAR180y), EC 1.3.1.10
   H+ + Nicotinamide adenine dinucleotide phosphate - reduced + trans-octadec-2-enoyl-[acyl-carrier protein] → Nicotinamide adenine dinucleotide phosphate + Octadecanoyl-ACP (n-C18:0ACP)  (cytosol)
   Genes: cg0825

33. Acyl-[acyl-carrier-protein] synthetase (n-C14:0) (AACPS1), EC 6.2.1.20
   ATP + tetradecanoate (n-C14:0) + acyl carrier protein → AMP + Diphosphate + Myristoyl-ACP (n-C14:0ACP)  (cytosol)
   Genes: cg2969 or cg2738 or cg3179

34. Fatty-acyl-ACP hydrolase (FA140ACPHi), EC 3.1.2.14
   H2O + Myristoyl-ACP (n-C14:0ACP) → H+ + tetradecanoate (n-C14:0) + acyl carrier protein  (cytosol)
   Genes: cg0358 or cg2472

35. Acyl-[acyl-carrier-protein] synthetase  (n-C14:1) (AACPS2), EC 6.2.1.20
   ATP + acyl carrier protein + tetradecenoate (n-C14:1) → AMP + Diphosphate + cis-tetradec-7-enoyl-[acyl-carrier protein] (n-C14:1)  (cytosol)
   Genes: cg2969 or cg2738 or cg3179

36. 3-oxoacyl-[acyl-carrier-protein] synthase (n-C16:1) (3OAS161), EC 2.3.1.41
   H+ + cis-tetradec-7-enoyl-[acyl-carrier protein] (n-C14:1) + Malonyl-[acyl-carrier protein] → CO2 + 3-oxo-cis-palm-9-eoyl-[acyl-carrier protein] + acyl carrier protein  (cytosol)
   Genes: cg2969 or cg2738 or cg3179

37. 3-oxoacyl-[acyl-carrier-protein] reductase (n-C16:1) (3OAR161), EC 1.1.1.100
   H+ + Nicotinamide adenine dinucleotide phosphate - reduced + 3-oxo-cis-palm-9-eoyl-[acyl-carrier protein] → Nicotinamide adenine dinucleotide phosphate + (R)-3-hydroxy-cis-palm-9-eoyl-[acyl-carrier protein]  (cytosol)
   Genes: cg0344 and cg0852

38. 3-hydroxyacyl-[acyl-carrier-protein] dehydratase (n-C16:1) (3HAD161), EC 4.2.1.61, 2.3.1.85
   (R)-3-hydroxy-cis-palm-9-eoyl-[acyl-carrier protein] → H2O + trans-3-cis-9-palmitoleoyl-[acyl-carrier protein]  (cytosol)
   Genes: cg0347

39. Enoyl-[acyl-carrier-protein] reductase (NADH) (n-C16:1) (EAR161x), EC 1.3.1.9
   Nicotinamide adenine dinucleotide - reduced + H+ + trans-3-cis-9-palmitoleoyl-[acyl-carrier protein] → Nicotinamide adenine dinucleotide + cis-hexadec-9-enoyl-[acyl-carrier protein] (n-C16:1)  (cytosol)
   Genes: cg0825

40. 3-oxoacyl-[acyl-carrier-protein] synthase (n-C18:1) (3OAS181), EC 2.3.1.179
   H+ + cis-hexadec-9-enoyl-[acyl-carrier protein] (n-C16:1) + Malonyl-[acyl-carrier protein] → CO2 + 3-oxo-cis-vacc-11-enoyl-[acyl-carrier protein] + acyl carrier protein  (cytosol)
   Genes: cg2969 or cg2738 or cg3179

41. 3-oxoacyl-[acyl-carrier-protein] reductase (n-C18:1) (3OAR181), EC 1.1.1.100
   H+ + Nicotinamide adenine dinucleotide phosphate - reduced + 3-oxo-cis-vacc-11-enoyl-[acyl-carrier protein] → Nicotinamide adenine dinucleotide phosphate + (R)-3-hydroxy-cis-vacc-11-enoyl-[acyl-carrier protein]  (cytosol)
   Genes: cg0344 and cg0852

42. 3-hydroxyacyl-[acyl-carrier-protein] dehydratase (n-C18:1) (3HAD181), EC 4.2.1.61, 2.3.1.85
   (R)-3-hydroxy-cis-vacc-11-enoyl-[acyl-carrier protein] → H2O + trans-3-cis-11-vacceoyl-[acyl-carrier protein]  (cytosol)
   Genes: cg0347

43. Enoyl-[acyl-carrier-protein] reductase (NADH) (n-C18:1) (EAR181x), EC 1.3.1.9
   Nicotinamide adenine dinucleotide - reduced + H+ + trans-3-cis-11-vacceoyl-[acyl-carrier protein] → Nicotinamide adenine dinucleotide + cis-octadec-11-enoyl-[acyl-carrier protein] (n-C18:1)  (cytosol)
   Genes: cg0825

44. Enoyl-[acyl-carrier-protein] reductase (NADPH) (n-C18:1) (EAR181y), EC 1.3.1.10
   H+ + Nicotinamide adenine dinucleotide phosphate - reduced + trans-3-cis-11-vacceoyl-[acyl-carrier protein] → Nicotinamide adenine dinucleotide phosphate + cis-octadec-11-enoyl-[acyl-carrier protein] (n-C18:1)  (cytosol)
   Genes: cg0825

45. Acyl-[acyl-carrier-protein] synthetase  (n-C16:0) (AACPS3), EC 6.2.1.20
   ATP + acyl carrier protein + Hexadecanoate (n-C16:0) → AMP + Diphosphate + Palmitoyl-ACP (n-C16:0ACP)  (cytosol)
   Genes: cg2969 or cg2738 or cg3179

46. Fatty-acyl-ACP hydrolase (FA160ACPHi), EC 3.1.2.14
   H2O + Palmitoyl-ACP (n-C16:0ACP) → H+ + acyl carrier protein + Hexadecanoate (n-C16:0)  (cytosol)
   Genes: cg0358 or cg2472

47. Acyl-[acyl-carrier-protein] synthetase  (n-C16:1) (AACPS4)
   ATP + acyl carrier protein + Hexadecenoate (n-C16:1) → AMP + Diphosphate + cis-hexadec-9-enoyl-[acyl-carrier protein] (n-C16:1)  (cytosol)
   Genes: cg2969 or cg2738 or cg3179

48. Fatty-acyl-ACP hydrolase (FA161ACPHi), EC 3.1.2.14
   H2O + cis-hexadec-9-enoyl-[acyl-carrier protein] (n-C16:1) → H+ + acyl carrier protein + Hexadecenoate (n-C16:1)  (cytosol)
   Genes: cg0358 or cg2472

49. Acyl-[acyl-carrier-protein] synthetase  (n-C18:1) (AACPS5)
   octadecenoate (n-C18:1) + acyl carrier protein + ATP → Diphosphate + AMP + cis-octadec-11-enoyl-[acyl-carrier protein] (n-C18:1)  (cytosol)
   Genes: cg2969 or cg2738 or cg3179

50. Acyl-[acyl-carrier-protein] synthetase  (n-C18:0) (AACPS6), EC 6.2.1.20
   octadecanoate (n-C18:0) + acyl carrier protein + ATP → Octadecanoyl-ACP (n-C18:0ACP) + Diphosphate + AMP  (cytosol)
   Genes: cg2969 or cg2738 or cg3179

51. Acyl-[acyl-carrier-protein] synthetase  (n-C12:0) (AACPS7), EC 6.2.1.
   ATP + acyl carrier protein + Dodecanoate (n-C12:0) → AMP + Diphosphate + Dodecanoyl-ACP (n-C12:0ACP)  (cytosol)
   Genes: cg2969 or cg2738 or cg3179

52. Fatty-acyl-ACP hydrolase (FA120ACPHi), EC 3.1.2.21, 3.1.2.14
   H2O + Dodecanoyl-ACP (n-C12:0ACP) → H+ + acyl carrier protein + Dodecanoate (n-C12:0)  (cytosol)
   Genes: cg0358 or cg2472

53. Acyl-[acyl-carrier-protein] synthetase  (n-C10:0) (AACPS8), EC 6.2.1.20
   ATP + acyl carrier protein + Decanoate (n-C10:0) → AMP + Diphosphate + Decanoyl-ACP (n-C10:0ACP)  (cytosol)
   Genes: cg2969 or cg2738 or cg3179

54. Fatty-acyl-ACP hydrolase (FA100ACPHi), EC 3.1.2.21, 3.1.2.14
   H2O + Decanoyl-ACP (n-C10:0ACP) → H+ + acyl carrier protein + Decanoate (n-C10:0)  (cytosol)
   Genes: cg0358 or cg2472

55. Acyl-[acyl-carrier-protein] synthetase  (n-C8:0) (AACPS9), EC 6.2.1.20
   ATP + acyl carrier protein + octanoate (n-C8:0) → AMP + Diphosphate + Octanoyl-ACP (n-C8:0ACP)  (cytosol)
   Genes: cg2969 or cg2738 or cg3179

56. Fatty-acyl-ACP hydrolase (FA80ACPHi), EC 3.1.2.21, 3.1.2.14
   H2O + Octanoyl-ACP (n-C8:0ACP) → H+ + acyl carrier protein + octanoate (n-C8:0)  (cytosol)
   Genes: cg0358 or cg2472

57. Enoyl-[acyl-carrier-protein] reductase (NADPH) (n-C16:1) (EAR161y), EC 1.3.1.10
   H+ + Nicotinamide adenine dinucleotide phosphate - reduced + trans-3-cis-9-palmitoleoyl-[acyl-carrier protein] → Nicotinamide adenine dinucleotide phosphate + cis-hexadec-9-enoyl-[acyl-carrier protein] (n-C16:1)  (cytosol)
   Genes: cg0825

58. Fatty-acyl-ACP hydrolase (FA141ACPHi), EC 3.1.2.14
   H2O + cis-tetradec-7-enoyl-[acyl-carrier protein] (n-C14:1) → H+ + acyl carrier protein + tetradecenoate (n-C14:1)  (cytosol)
   Genes: cg0358 or cg2472

59. Enoyl-[acyl-carrier-protein] reductase (NADPH) (n-C16:0) (EAR160y), EC 1.3.1.10
   H+ + Nicotinamide adenine dinucleotide phosphate - reduced + trans-Hexadec-2-enoyl-[acyl-carrier protein] → Nicotinamide adenine dinucleotide phosphate + Palmitoyl-ACP (n-C16:0ACP)  (cytosol)
   Genes: cg0825

60. Enoyl-[acyl-carrier-protein] reductase (NADPH) (n-C14:0) (EAR140y), EC 2.3.1.86, 1.3.1.10
   H+ + Nicotinamide adenine dinucleotide phosphate - reduced + trans-Tetradec-2-enoyl-[acyl-carrier protein] → Nicotinamide adenine dinucleotide phosphate + Myristoyl-ACP (n-C14:0ACP)  (cytosol)
   Genes: cg0825

61. Enoyl-[acyl-carrier-protein] reductase (NADPH) (n-C12:0) (EAR120y), EC 2.3.1.86, 1.3.1.10
   H+ + Nicotinamide adenine dinucleotide phosphate - reduced + trans-Dodec-2-enoyl-[acyl-carrier protein] → Nicotinamide adenine dinucleotide phosphate + Dodecanoyl-ACP (n-C12:0ACP)  (cytosol)
   Genes: cg0825

62. Enoyl-[acyl-carrier-protein] reductase (NADPH) (n-C10:0) (EAR100y), EC 2.3.1.86, 1.3.1.10
   H+ + Nicotinamide adenine dinucleotide phosphate - reduced + trans-Dec-2-enoyl-[acyl-carrier protein] → Nicotinamide adenine dinucleotide phosphate + Decanoyl-ACP (n-C10:0ACP)  (cytosol)
   Genes: cg0825

63. Trans-2-decenoyl-ACP isomerase (T2DECAI)
   trans-Dec-2-enoyl-[acyl-carrier protein] ⇌ cis-dec-3-enoyl-[acyl-carrier protein] (n-C10:1)  (cytosol)

64. 3-oxoacyl-[acyl-carrier-protein] synthase (n-C12:1) (3OAS121), EC 2.3.1.41
   H+ + Malonyl-[acyl-carrier protein] + cis-dec-3-enoyl-[acyl-carrier protein] (n-C10:1) → CO2 + 3-oxo-cis-dodec-5-enoyl-[acyl-carrier protein] + acyl carrier protein  (cytosol)
   Genes: cg2969 or cg2738 or cg3179

65. 3-oxoacyl-[acyl-carrier-protein] reductase (n-C12:1) (3OAR121), EC 1.1.1.100
   H+ + Nicotinamide adenine dinucleotide phosphate - reduced + 3-oxo-cis-dodec-5-enoyl-[acyl-carrier protein] → Nicotinamide adenine dinucleotide phosphate + (R)-3-hydroxy-cis-dodec-5-enoyl-[acyl-carrier protein]  (cytosol)
   Genes: cg0344 and cg0852

66. 3-hydroxyacyl-[acyl-carrier-protein] dehydratase (n-C12:1) (3HAD121), EC 4.2.1.61, 2.3.1.85
   (R)-3-hydroxy-cis-dodec-5-enoyl-[acyl-carrier protein] → H2O + trans-3-cis-5-dodecenoyl-[acyl-carrier protein]  (cytosol)
   Genes: cg0347

67. Enoyl-[acyl-carrier-protein] reductase (NADH) (n-C12:1) (EAR121x), EC 1.3.1.9
   Nicotinamide adenine dinucleotide - reduced + H+ + trans-3-cis-5-dodecenoyl-[acyl-carrier protein] → Nicotinamide adenine dinucleotide + cis-dodec-5-enoyl-[acyl-carrier protein] (n-C12:1)  (cytosol)
   Genes: cg0825

68. 3-oxoacyl-[acyl-carrier-protein] synthase (n-C14:1) (3OAS141), EC 2.3.1.41
   H+ + cis-dodec-5-enoyl-[acyl-carrier protein] (n-C12:1) + Malonyl-[acyl-carrier protein] → CO2 + 3-oxo-cis-myristol-7-eoyl-[acyl-carrier protein] + acyl carrier protein  (cytosol)
   Genes: cg2969 or cg2738 or cg3179

69. 3-oxoacyl-[acyl-carrier-protein] reductase (n-C14:1) (3OAR141), EC 1.1.1.100
   H+ + Nicotinamide adenine dinucleotide phosphate - reduced + 3-oxo-cis-myristol-7-eoyl-[acyl-carrier protein] → Nicotinamide adenine dinucleotide phosphate + (R)-3-hydroxy-cis-myristol-7-eoyl-[acyl-carrier protein]  (cytosol)
   Genes: cg0344 and cg0852

70. 3-hydroxyacyl-[acyl-carrier-protein] dehydratase (n-C14:1) (3HAD141), EC 4.2.1.61, 2.3.1.85
   (R)-3-hydroxy-cis-myristol-7-eoyl-[acyl-carrier protein] → H2O + trans-3-cis-7-myristoleoyl-[acyl-carrier protein]  (cytosol)
   Genes: cg0347

71. Enoyl-[acyl-carrier-protein] reductase (NADH) (n-C14:1) (EAR141x), EC 1.3.1.9
   Nicotinamide adenine dinucleotide - reduced + H+ + trans-3-cis-7-myristoleoyl-[acyl-carrier protein] → Nicotinamide adenine dinucleotide + cis-tetradec-7-enoyl-[acyl-carrier protein] (n-C14:1)  (cytosol)
   Genes: cg0825

72. Enoyl-[acyl-carrier-protein] reductase (NADPH) (n-C14:1) (EAR141y), EC 1.3.1.10
   H+ + Nicotinamide adenine dinucleotide phosphate - reduced + trans-3-cis-7-myristoleoyl-[acyl-carrier protein] → Nicotinamide adenine dinucleotide phosphate + cis-tetradec-7-enoyl-[acyl-carrier protein] (n-C14:1)  (cytosol)
   Genes: cg0825

73. Enoyl-[acyl-carrier-protein] reductase (NADPH) (n-C12:1) (EAR121y), EC 1.3.1.10
   H+ + Nicotinamide adenine dinucleotide phosphate - reduced + trans-3-cis-5-dodecenoyl-[acyl-carrier protein] → Nicotinamide adenine dinucleotide phosphate + cis-dodec-5-enoyl-[acyl-carrier protein] (n-C12:1)  (cytosol)
   Genes: cg0825

74. Enoyl-[acyl-carrier-protein] reductase (NADPH) (n-C8:0) (EAR80y), EC 2.3.1.86, 1.3.1.10
   H+ + Nicotinamide adenine dinucleotide phosphate - reduced + trans-Oct-2-enoyl-[acyl-carrier protein] → Nicotinamide adenine dinucleotide phosphate + Octanoyl-ACP (n-C8:0ACP)  (cytosol)
   Genes: cg0825

75. Enoyl-[acyl-carrier-protein] reductase (NADPH) (n-C6:0) (EAR60y), EC 2.3.1.86, 1.3.1.10
   H+ + Nicotinamide adenine dinucleotide phosphate - reduced + trans-Hex-2-enoyl-[acyl-carrier protein] → Nicotinamide adenine dinucleotide phosphate + Hexanoyl-ACP (n-C6:0ACP)  (cytosol)
   Genes: cg0825

76. Enoyl-[acyl-carrier-protein] reductase (NADPH) (n-C4:0) (EAR40y), EC 2.3.1.86, 1.3.1.10
   H+ + Nicotinamide adenine dinucleotide phosphate - reduced + But-2-enoyl-[acyl-carrier protein] → Nicotinamide adenine dinucleotide phosphate + Butyryl-ACP (n-C4:0ACP)  (cytosol)
   Genes: cg0825

77. D-alanine-D-alanine ligase (reversible) (ALAALAr), EC 6.3.2.4
   2 D-Alanine + ATP ⇌ H+ + ADP + Phosphate + D-Alanyl-D-alanine  (cytosol)
   Genes: cg1493

78. UDP-N-acetylmuramoyl-L-alanyl-D-glutamyl-meso-2,6-diaminopimeloyl-D-alanyl-D-alanine synthetase (UGMDDS), EC 6.3.2.10
   D-Alanyl-D-alanine + ATP + UDP-N-acetylmuramoyl-L-alanyl-D-gamma-glutamyl-meso-2,6-diaminopimelate → ADP + H+ + Phosphate + UDP-N-acetylmuramoyl-L-alanyl-D-glutamyl-meso-2,6-diaminopimeloyl-D-alanyl-D-alanine  (cytosol)
   Genes: cg2373

79. Phospho-N-acetylmuramoyl-pentapeptide-transferase (meso-2,6-diaminopimelate) (PAPPT3), EC 2.7.8.13
   Undecaprenyl phosphate + UDP-N-acetylmuramoyl-L-alanyl-D-glutamyl-meso-2,6-diaminopimeloyl-D-alanyl-D-alanine ⇌ Undecaprenyl-diphospho-N-acetylmuramoyl-L-alanyl-D-glutamyl-meso-2,6-diaminopimeloyl-D-alanyl-D-alanine + UMP  (cytosol)
   Genes: cg2372

80. UDP-N-acetylglucosamine-N-acetylmuramyl-(pentapeptide)pyrophosphoryl-undecaprenol N-acetylglucosamine transferase (UAGPT3), EC 2.4.1.227
   UDP-N-acetyl-D-glucosamine + Undecaprenyl-diphospho-N-acetylmuramoyl-L-alanyl-D-glutamyl-meso-2,6-diaminopimeloyl-D-alanyl-D-alanine → H+ + Undecaprenyl-diphospho-N-acetylmuramoyl-(N-acetylglucosamine)-L-ala-D-glu-meso-2,6-diaminopimeloyl-D-ala-D-ala + UDP  (cytosol)
   Genes: cg2369

81. CDPDAG
   CTP + phosphatidate ⇌ Diphosphate + CDPdiacylglycerol  (cytosol)

82. PIT
   CDPdiacylglycerol → pit  (cytosol)

83. PIM
   pit → pim  (cytosol)

84. CLPN
   apg → Phosphate + Glycerol + Cardiolipin  (cytosol)

85. Fatty-acid-CoA ligase (decanoate transport via vectoral Co-A coupling) (FACOAL100t2pp), EC 6.2.1.3
   ATP [cytosol] + Coenzyme A [cytosol] + Decanoate (n-C10:0) [extracellular space] + H+ [extracellular space] → AMP [cytosol] + Decanoyl-CoA (n-C10:0CoA) [cytosol] + H+ [cytosol] + Diphosphate [cytosol]
   Genes: (cg0480 and cg2521) or 0341

86. Fatty-acid-CoA ligase (dodecanoate transport via vectoral Co-A coupling) (FACOAL120t2pp), EC 6.2.1.3
   ATP [cytosol] + Coenzyme A [cytosol] + Dodecanoate (n-C12:0) [extracellular space] + H+ [extracellular space] → AMP [cytosol] + Dodecanoyl-CoA (n-C12:0CoA) [cytosol] + H+ [cytosol] + Diphosphate [cytosol]
   Genes: (cg0480 and cg2521) or 0341

87. Fatty-acid-CoA ligase (tetradecanoate transport via vectoral Co-A coupling) (FACOAL140t2pp), EC 6.2.1.3
   ATP [cytosol] + Coenzyme A [cytosol] + H+ [extracellular space] + tetradecanoate (n-C14:0) [extracellular space] → AMP [cytosol] + H+ [cytosol] + Diphosphate [cytosol] + Tetradecanoyl-CoA (n-C14:0CoA) [cytosol]
   Genes: (cg0480 and cg2521) or 0341

88. Fatty-acid-CoA ligase (tetradecenoate transport via vectoral Co-A coupling) (FACOAL141t2pp), EC 6.2.1.3
   ATP [cytosol] + Coenzyme A [cytosol] + H+ [extracellular space] + tetradecenoate (n-C14:1) [extracellular space] → AMP [cytosol] + H+ [cytosol] + Diphosphate [cytosol] + Tetradecenoyl-CoA (n-C14:1CoA) [cytosol]
   Genes: (cg0480 and cg2521) or 0341

89. Fatty-acid-CoA ligase (hexadecanoate transport via vectoral Co-A coupling) (FACOAL160t2pp), EC 6.2.1.3
   ATP [cytosol] + Coenzyme A [cytosol] + H+ [extracellular space] + Hexadecanoate (n-C16:0) [extracellular space] → AMP [cytosol] + H+ [cytosol] + Palmitoyl-CoA (n-C16:0CoA) [cytosol] + Diphosphate [cytosol]
   Genes: (cg0480 and cg2521) or 0341

90. Fatty-acid-CoA ligase (hexadecenoate transport via vectoral Co-A coupling) (FACOAL161t2pp), EC 6.2.1.3
   ATP [cytosol] + Coenzyme A [cytosol] + H+ [extracellular space] + Hexadecenoate (n-C16:1) [extracellular space] → AMP [cytosol] + H+ [cytosol] + Hexadecenoyl-CoA (n-C16:1CoA) [cytosol] + Diphosphate [cytosol]
   Genes: (cg0480 and cg2521) or 0341

91. Fatty-acid-CoA ligase (octadecanoate transport via vectoral Co-A coupling) (FACOAL180t2pp), EC 6.2.1.3
   ATP [cytosol] + Coenzyme A [cytosol] + H+ [extracellular space] + octadecanoate (n-C18:0) [extracellular space] → AMP [cytosol] + H+ [cytosol] + Diphosphate [cytosol] + Stearoyl-CoA (n-C18:0CoA) [cytosol]
   Genes: (cg0480 and cg2521) or 0341

92. Fatty-acid-CoA ligase (octadecenoate transport via vectoral Co-A coupling) (FACOAL181t2pp), EC 6.2.1.3
   ATP [cytosol] + Coenzyme A [cytosol] + H+ [extracellular space] + octadecenoate (n-C18:1) [extracellular space] → AMP [cytosol] + H+ [cytosol] + Octadecenoyl-CoA (n-C18:1CoA) [cytosol] + Diphosphate [cytosol]
   Genes: (cg0480 and cg2521) or 0341

93. Fatty-acid-CoA ligase (hexanoate transport via vectoral Co-A coupling) (FACOAL60t2pp), EC 6.2.1.3
   ATP [cytosol] + Coenzyme A [cytosol] + H+ [extracellular space] + Hexanoate (n-C6:0) [extracellular space] → AMP [cytosol] + H+ [cytosol] + Hexanoyl-CoA (n-C6:0CoA) [cytosol] + Diphosphate [cytosol]
   Genes: (cg0480 and cg2521) or 0341

94. Fatty-acid-CoA ligase (octanoate transport via vectoral Co-A coupling) (FACOAL80t2pp), EC 6.2.1.3
   ATP [cytosol] + Coenzyme A [cytosol] + H+ [extracellular space] + octanoate (n-C8:0) [extracellular space] → AMP [cytosol] + H+ [cytosol] + Octanoyl-CoA (n-C8:0CoA) [cytosol] + Diphosphate [cytosol]
   Genes: (cg0480 and cg2521) or 0341

95. Glucosamine-1-phosphate N-acetyltransferase (G1PACT), EC 2.3.1.157, 2.3.1.4
   Acetyl-CoA + D-Glucosamine 1-phosphate → Coenzyme A + H+ + N-Acetyl-D-glucosamine 1-phosphate  (cytosol)
   Genes: cg1076

96. UDP-N-acetylglucosamine diphosphorylase (UAGDP), EC 2.7.7.23, 2.3.1.157
   H+ + N-Acetyl-D-glucosamine 1-phosphate + UTP → Diphosphate + UDP-N-acetyl-D-glucosamine  (cytosol)
   Genes: cg1076

97. UDP-N-acetylglucosamine 1-carboxyvinyltransferase (UAGCVT), EC 2.5.1.7
   Phosphoenolpyruvate + UDP-N-acetyl-D-glucosamine → Phosphate + UDP-N-acetyl-3-O-(1-carboxyvinyl)-D-glucosamine  (cytosol)
   Genes: cg0422 and cg2829

98. UAMDH, EC 1.3.1.98
   H+ + Nicotinamide adenine dinucleotide phosphate - reduced + UDP-N-acetyl-3-O-(1-carboxyvinyl)-D-glucosamine → Nicotinamide adenine dinucleotide phosphate + UDP-N-acetylmuramate  (cytosol)
   Genes: cg0423 and cg0476

99. UDP-N-acetylmuramoyl-L-alanine synthetase (UAMAS), EC 6.3.2.8
   L-Alanine + ATP + UDP-N-acetylmuramate → H+ + ADP + Phosphate + UDP-N-acetylmuramoyl-L-alanine  (cytosol)
   Genes: cg2368

100. UDP-N-acetylmuramoyl-L-alanyl-D-glutamate synthetase (UAMAGS), EC 6.3.2.9
   ATP + D-Glutamate + UDP-N-acetylmuramoyl-L-alanine → H+ + ADP + Phosphate + UDP-N-acetylmuramoyl-L-alanyl-D-glutamate  (cytosol)
   Genes: cg2371

101. UDP-N-acetylmuramoyl-L-alanyl-D-glutamyl-meso-2,6-diaminopimelate synthetase (UAAGDS), EC 6.3.2.13
   ATP + meso-2,6-Diaminoheptanedioate + UDP-N-acetylmuramoyl-L-alanyl-D-glutamate → H+ + ADP + Phosphate + UDP-N-acetylmuramoyl-L-alanyl-D-gamma-glutamyl-meso-2,6-diaminopimelate  (cytosol)
   Genes: cg2374

102. Glutamine-fructose-6-phosphate transaminase (GF6PTA), EC 2.6.1.16
   D-Fructose 6-phosphate + L-Glutamine → L-Glutamate + D-Glucosamine 6-phosphate  (cytosol)
   Genes: cg2492

103. Phosphoglucosamine mutase (PGAMT), EC 5.4.2.10
   D-Glucosamine 1-phosphate ⇌ D-Glucosamine 6-phosphate  (cytosol)
   Genes: cg0675

104. Glutamate racemase (GLUR), EC 5.1.1.3
   D-Glutamate ⇌ L-Glutamate  (cytosol)
   Genes: cg2762

105. INPTH, EC 5.5.1.4
   D-Glucose 6-phosphate → 1D-myo-Inositol 1-phosphate  (cytosol)
   Genes: cg3323

106. Myo-inositol 1-phosphatase (MI1PP), EC 3.1.3.25
   H2O + 1D-myo-Inositol 1-phosphate → myo-Inositol + Phosphate  (cytosol)
   Genes: cg2090 or cg2298

107. Undecaprenyl-diphosphatase (UDCPDP), EC 3.6.1.27
   H2O + Undecaprenyl diphosphate → H+ + Phosphate + Undecaprenyl phosphate  (cytosol)
   Genes: cg1710

108. UDPgalactopyranose mutase (UDPGALM), EC 5.4.99.9
   UDPgalactose → UDP-D-galacto-1,4-furanose  (cytosol)
   Genes: cg3196

109. Glucose-1-phosphate thymidylyltransferase (G1PTT), EC 2.7.7.24
   dTTP + D-Glucose 1-phosphate + H+ ⇌ dTDPglucose + Diphosphate  (cytosol)
   Genes: cg0401 or cg0849

110. DTDPglucose 4,6-dehydratase (TDPGDH), EC 4.2.1.46
   dTDPglucose → dTDP-4-dehydro-6-deoxy-D-glucose + H2O  (cytosol)
   Genes: cg0403 and cg0391 and cg0417

111. UTP-glucose-1-phosphate uridylyltransferase (irreversible) (GALUi), EC 2.7.7.64, 2.7.7.9
   H+ + UTP + D-Glucose 1-phosphate ⇌ Diphosphate + UDPglucose  (cytosol)
   Genes: cg0442 or cg1004

112. UDPglucose 6-dehydrogenase (UDPGD), EC 1.1.1.22
   H2O + 2 Nicotinamide adenine dinucleotide + UDPglucose → 3 H+ + 2 Nicotinamide adenine dinucleotide - reduced + UDP-D-glucuronate  (cytosol)
   Genes: cg0435 or cg3154

Genes: cg0347, cg0344, cg0852, cg2969, cg2738, cg3179, cg1493, cg0825, cg0358, cg2472, cg0480, cg2521, 0341, cg1076, cg2492, cg2762, cg3323, cg2090, cg2298, cg0675, cg0403, cg0391, cg0417, cg2374, cg0422, cg2829, cg2369, cg2371, cg2368, cg0423, cg0476, cg1710, cg3196, cg0435, cg3154, cg2373, cg0401, cg0849, cg0442, cg1004, cg2372